One subsystem of E. coli iJR904 (bioasp/meneco-pp), a genome-scale metabolic model of an organism or community that the file does not name: 13 reactions.
The model file names no subsystems; reactions are grouped by the subsystem or pathway that their identifiers have in BiGG, VMH, KEGG or MetaCyc, so a group may be only a fragment of its pathway.

1. Aspartate kinase, EC 2.7.2.4
   asp-L + ATP C10H12N5O13P3 ⇌ ADP C10H12N5O10P2 + 4-Phospho-L-aspartate  (cytosol)

2. Aspartate-semialdehyde dehydrogenase, EC 1.2.1.11
   L-Aspartate 4-semialdehyde + NADP+ + Phosphate ⇌ H+ + NADPH + 4-Phospho-L-aspartate  (cytosol)

3. L-allo-threonine dehydrogenase, EC 1.1.1.381
   athr-L + NADP+ ⇌ L-2-Amino-3-oxobutanoate + H+ + NADPH  (cytosol)

4. L-2-amino-3-oxobutanoate decarboxylation (spontaneous), EC 1.1.1.381
   L-2-Amino-3-oxobutanoate + H+ → CO2 + Aminoacetone  (cytosol)

5. Diaminopimelate decarboxylase, EC 4.1.1.20
   Meso-2,6-Diaminoheptanedioate + H+ → CO2 + lys-L  (cytosol)

6. Lysine decarboxylase, EC 4.1.1.18
   H+ + lys-L → CO2 + 1,5-Diaminopentane  (cytosol)

7. Dihydrodipicolinate reductase (NADPH), EC 1.3.1.26
   2,3-Dihydrodipicolinate + H+ + NADPH → NADP+ + 2,3,4,5-Tetrahydrodipicolinate  (cytosol)

8. Tetrahydrodipicolinate succinylase, EC 2.3.1.117
   H2O + Succinyl-CoA + 2,3,4,5-Tetrahydrodipicolinate → N-Succinyl-2-L-amino-6-oxoheptanedioate + CoA  (cytosol)

9. Succinyldiaminopimelate transaminase, EC 2.6.1.17
   2-Oxoglutarate + N-Succinyl-LL-2,6-diaminoheptanedioate ⇌ glu-L + N-Succinyl-2-L-amino-6-oxoheptanedioate  (cytosol)

10. Homoserine dehydrogenase (NADPH), EC 1.1.1.3
   hom-L + NADP+ ⇌ H+ + NADPH + L-Aspartate 4-semialdehyde  (cytosol)

11. Homoserine kinase, EC 2.7.1.39
   ATP C10H12N5O13P3 + hom-L → ADP C10H12N5O10P2 + H+ + O-Phospho-L-homoserine  (cytosol)

12. Threonine synthase, EC 4.2.3.1
   H2O + O-Phospho-L-homoserine → thr-L + Phosphate  (cytosol)

13. Phospho-L-threonine phosphatase (periplasmic), EC 3.1.3
   H2O + L-Threonine O-3-phosphate → Phosphate + thr-L  (periplasm)

Subsystem: Threonine and Lysine Metabolism